A KEGG organism pathway
Organism: Nicotiana sylvestris (wood tobacco) (Eukaryotes > Plants > Eudicots > Nightshade family) (part 1 of 2)
Genes are placed on KEGG's reference pathway by orthology. The organism may not use every step.

## Reaction sequence 1
(1) L-Glutamate => L-Glutamyl-tRNA(Glu). tRNA(Glu) + L-Glutamate + ATP <=> L-Glutamyl-tRNA(Glu) + Diphosphate + AMP (R05578, EC 6.1.1.17). Catalysed by glutamyl-tRNA synthetase: 104240944, 104242918.
(2) L-Glutamyl-tRNA(Glu) => (S)-4-Amino-5-oxopentanoate. L-Glutamyl-tRNA(Glu) + NADPH + H+ <=> (S)-4-Amino-5-oxopentanoate + tRNA(Glu) + NADP+ (R04109, EC 1.2.1.70). Catalysed by glutamyl-tRNA reductase: 104223219, 104241411, 104241603.
(3) (S)-4-Amino-5-oxopentanoate => 5-Aminolevulinate. 5-Aminolevulinate <=> (S)-4-Amino-5-oxopentanoate (R02272, EC 5.4.3.8). Catalysed by glutamate-1-semialdehyde 2,1-aminomutase: 104237424.
(4) 5-Aminolevulinate => Porphobilinogen. 2 5-Aminolevulinate <=> Porphobilinogen + 2 H2O (R00036, EC 4.2.1.24). Catalysed by porphobilinogen synthase: 104235927.
(5) Porphobilinogen => Hydroxymethylbilane. 4 Porphobilinogen + H2O <=> Hydroxymethylbilane + 4 Ammonia (R00084, EC 2.5.1.61). Catalysed by hydroxymethylbilane synthase: 104218424, 104239258.
(6) Hydroxymethylbilane => Uroporphyrinogen III. Hydroxymethylbilane <=> Uroporphyrinogen III + H2O (R03165, EC 4.2.1.75). Catalysed by uroporphyrinogen-III synthase: 104226722.
(7) Uroporphyrinogen III => Coproporphyrinogen III. Uroporphyrinogen III <=> Coproporphyrinogen III + 4 CO2 (R03197, EC 4.1.1.37). Catalysed by uroporphyrinogen decarboxylase: 104220438, 104220900, 104225045.
(8) Coproporphyrinogen III => Protoporphyrinogen IX. Coproporphyrinogen III + Oxygen <=> Protoporphyrinogen IX + 2 CO2 + 2 H2O (R03220, EC 1.3.3.3). Catalysed by coproporphyrinogen III oxidase: 104240653.
(9) Protoporphyrinogen IX => Protoporphyrin. Protoporphyrinogen IX + 3 Oxygen <=> Protoporphyrin + 3 Hydrogen peroxide (R03222, EC 1.3.3.4). Catalysed by protoporphyrinogen/coproporphyrinogen III oxidase: 104215588, 104239350.
(10) Protoporphyrin => Heme. Protoporphyrin + Fe2+ <=> Heme + 2 H+ (R00310, EC 4.98.1.1). Catalysed by protoporphyrin/coproporphyrin ferrochelatase: 104210835, 104232603.

## Reaction sequence 2 (genes listed for only part of it)
(1) Chorismate <=> Isochorismate (R01717, EC 5.4.4.2). Catalysed by menaquinone-specific isochorismate synthase: 104236106; isochorismate synthase / 2-succinyl-5-enolpyruvyl-6-hydroxy-3-cyclohexene-1-carboxylate synthase / 2-succinyl-6-hydroxy-2,4-cyclohexadiene-1-carboxylate synthase / o-succinylbenzoate synthase: 104216590.
(2) Isochorismate => 2-Succinyl-5-enolpyruvyl-6-hydroxy-3-cyclohexene-1-carboxylate. Isochorismate + 2-Oxoglutarate <=> 2-Succinyl-5-enolpyruvyl-6-hydroxy-3-cyclohexene-1-carboxylate + CO2 (R08165, EC 2.2.1.9). Catalysed by isochorismate synthase / 2-succinyl-5-enolpyruvyl-6-hydroxy-3-cyclohexene-1-carboxylate synthase / 2-succinyl-6-hydroxy-2,4-cyclohexadiene-1-carboxylate synthase / o-succinylbenzoate synthase: 104216590.
(3) 2-Succinyl-5-enolpyruvyl-6-hydroxy-3-cyclohexene-1-carboxylate => (1R,6R)-6-Hydroxy-2-succinylcyclohexa-2,4-diene-1-carboxylate. 2-Succinyl-5-enolpyruvyl-6-hydroxy-3-cyclohexene-1-carboxylate <=> (1R,6R)-6-Hydroxy-2-succinylcyclohexa-2,4-diene-1-carboxylate + Pyruvate (R08166, EC 4.2.99.20). Catalysed by isochorismate synthase / 2-succinyl-5-enolpyruvyl-6-hydroxy-3-cyclohexene-1-carboxylate synthase / 2-succinyl-6-hydroxy-2,4-cyclohexadiene-1-carboxylate synthase / o-succinylbenzoate synthase: 104216590.
(4) (1R,6R)-6-Hydroxy-2-succinylcyclohexa-2,4-diene-1-carboxylate => 2-Succinylbenzoate. 2-Succinylbenzoate + H2O <=> (1R,6R)-6-Hydroxy-2-succinylcyclohexa-2,4-diene-1-carboxylate (R04031, EC 4.2.1.113). Catalysed by isochorismate synthase / 2-succinyl-5-enolpyruvyl-6-hydroxy-3-cyclohexene-1-carboxylate synthase / 2-succinyl-6-hydroxy-2,4-cyclohexadiene-1-carboxylate synthase / o-succinylbenzoate synthase: 104216590.
(5) 2-Succinylbenzoate => 2-Succinylbenzoyl-CoA. ATP + 2-Succinylbenzoate + CoA <=> AMP + Diphosphate + 2-Succinylbenzoyl-CoA (R04030, EC 6.2.1.26). Catalysed by o-succinylbenzoate---CoA ligase: 104246157.
(6) 2-Succinylbenzoyl-CoA => 1,4-Dihydroxy-2-naphthoyl-CoA. 2-Succinylbenzoyl-CoA <=> 1,4-Dihydroxy-2-naphthoyl-CoA + H2O (R07263, EC 4.1.3.36). Catalysed by naphthoate synthase: 104210817.
(7) 1,4-Dihydroxy-2-naphthoyl-CoA => 1,4-Dihydroxy-2-naphthoate. 1,4-Dihydroxy-2-naphthoyl-CoA + H2O <=> 1,4-Dihydroxy-2-naphthoate + CoA (R07262, EC 3.1.2.28). Catalysed by 1,4-dihydroxy-2-naphthoyl-CoA hydrolase: 104249539.
(8) 1,4-Dihydroxy-2-naphthoate => 2-Carboxy-1,4-naphthoquinone. Reaction R12254. No gene is listed for this step.
(9) 2-Carboxy-1,4-naphthoquinone + Phytyl diphosphate => 2-Phytyl-1,4-naphthoquinone. Phytyl diphosphate + 2-Carboxy-1,4-naphthoquinone <=> 2-Phytyl-1,4-naphthoquinone + Diphosphate + CO2 (R12255, EC 2.5.1.130). Catalysed by 2-carboxy-1,4-naphthoquinone phytyltransferase: 104224950.
(10) 2-Phytyl-1,4-naphthoquinone => Demethylphylloquinol. 2-Phytyl-1,4-naphthoquinone + NADPH + H+ <=> Demethylphylloquinol + NADP+ (R11061, EC 1.6.5.12). Catalysed by demethylphylloquinone reductase: 104238606.
(11) Demethylphylloquinol => Phylloquinol. Demethylphylloquinol + S-Adenosyl-L-methionine <=> Phylloquinol + S-Adenosyl-L-homocysteine (R04994, EC 2.1.1.329). Catalysed by demethylphylloquinol methyltransferase: 104211136.

## Reaction sequence 3
(1) GTP => 2,5-Diamino-6-(5-phospho-D-ribosylamino)pyrimidin-4(3H)-one. GTP + 4 H2O <=> Formate + 2,5-Diamino-6-(5-phospho-D-ribosylamino)pyrimidin-4(3H)-one + 2 Orthophosphate (R00425, EC 3.5.4.25). Catalysed by 3,4-dihydroxy 2-butanone 4-phosphate synthase / GTP cyclohydrolase II: 104226676, 104234158, 104234637.
(2) 2,5-Diamino-6-(5-phospho-D-ribosylamino)pyrimidin-4(3H)-one => 5-Amino-6-(5'-phosphoribosylamino)uracil. 2,5-Diamino-6-(5-phospho-D-ribosylamino)pyrimidin-4(3H)-one + H2O <=> 5-Amino-6-(5'-phosphoribosylamino)uracil + Ammonia (R03459, EC 3.5.4.26). Catalysed by diaminohydroxyphosphoribosylaminopyrimidine deaminase / 5-amino-6-(5-phosphoribosylamino)uracil reductase: 104227617, 104243318.
(3) 5-Amino-6-(5'-phosphoribosylamino)uracil => 5-Amino-6-(5'-phospho-D-ribitylamino)uracil. 5-Amino-6-(5'-phospho-D-ribitylamino)uracil + NADP+ <=> 5-Amino-6-(5'-phosphoribosylamino)uracil + NADPH + H+ (R03458, EC 1.1.1.193). Catalysed by diaminohydroxyphosphoribosylaminopyrimidine deaminase / 5-amino-6-(5-phosphoribosylamino)uracil reductase: 104227617, 104243318.
(4) 5-Amino-6-(5'-phospho-D-ribitylamino)uracil => 5-Amino-6-(1-D-ribitylamino)uracil. 5-Amino-6-(5'-phospho-D-ribitylamino)uracil + H2O <=> 5-Amino-6-(1-D-ribitylamino)uracil + Orthophosphate (R07280, EC 3.1.3.104). Catalysed by FMN hydrolase / 5-amino-6-(5-phospho-D-ribitylamino)uracil phosphatase: 104232373; 5-amino-6-(5-phospho-D-ribitylamino)uracil phosphatase: 104245545.
(5) New starting compound: D-Ribulose 5-phosphate => L-3,4-Dihydroxybutan-2-one 4-phosphate. D-Ribulose 5-phosphate <=> L-3,4-Dihydroxybutan-2-one 4-phosphate + Formate (R07281, EC 4.1.99.12). Catalysed by 3,4-dihydroxy 2-butanone 4-phosphate synthase / GTP cyclohydrolase II: 104226676, 104234158, 104234637.
(6) 5-Amino-6-(1-D-ribitylamino)uracil + L-3,4-Dihydroxybutan-2-one 4-phosphate => 6,7-Dimethyl-8-(D-ribityl)lumazine. 5-Amino-6-(1-D-ribitylamino)uracil + L-3,4-Dihydroxybutan-2-one 4-phosphate <=> 6,7-Dimethyl-8-(D-ribityl)lumazine + 2 H2O + Orthophosphate (R04457, EC 2.5.1.78). Catalysed by 6,7-dimethyl-8-ribityllumazine synthase: 104215837, 104231785, 104243126.
(7) 6,7-Dimethyl-8-(D-ribityl)lumazine => Riboflavin. 2 6,7-Dimethyl-8-(D-ribityl)lumazine <=> Riboflavin + 5-Amino-6-(1-D-ribitylamino)uracil (R00066, EC 2.5.1.9). Catalysed by riboflavin synthase: 104221024.
(8) Riboflavin => FMN. ATP + Riboflavin <=> ADP + FMN (R00549, EC 2.7.1.26). Catalysed by riboflavin kinase / FMN hydrolase: 104242377, 104247095.
(9) FMN => FAD. ATP + FMN <=> Diphosphate + FAD (R00161, EC 2.7.7.2). Catalysed by FAD synthetase: 104227476.

## Reaction sequence 4
(1) D-Fructose 6-phosphate => D-Mannose 6-phosphate. D-Mannose 6-phosphate <=> D-Fructose 6-phosphate (R00772, EC 5.3.1.8). Catalysed by mannose-6-phosphate isomerase: 104210078, 104218127, 104244933.
(2) D-Mannose 6-phosphate <=> D-Mannose 1-phosphate (R01818, EC 5.4.2.8). Catalysed by phosphomannomutase: 104235636.
(3) D-Mannose 1-phosphate => GDP-mannose. GTP + D-Mannose 1-phosphate <=> Diphosphate + GDP-mannose (R00885, EC 2.7.7.13). Catalysed by mannose-1-phosphate guanylyltransferase: 104211857, 104227004, 104230402, 104238807, 104244055, 104245782.
(4) GDP-mannose <=> GDP-L-galactose (R00889, EC 5.1.3.18). Catalysed by GDP-D-mannose 3', 5'-epimerase: 104215275, 104217072.
(5) GDP-L-galactose => beta-L-Galactose 1-phosphate. GDP-L-galactose + D-Mannose 1-phosphate <=> beta-L-Galactose 1-phosphate + GDP-mannose (R07678, EC 2.7.7.69). Catalysed by GDP-L-galactose phosphorylase: 104223113, 104233088.
(6) beta-L-Galactose 1-phosphate => L-Galactose. beta-L-Galactose 1-phosphate + H2O <=> L-Galactose + Orthophosphate (R07674, EC 3.1.3.93). Catalysed by inositol-phosphate phosphatase / L-galactose 1-phosphate phosphatase: 104225424.
(7) L-Galactose => L-Galactono-1,4-lactone. L-Galactose + NAD+ <=> L-Galactono-1,4-lactone + NADH + H+ (R07675, EC 1.1.1.316). Catalysed by L-galactose dehydrogenase: 104219974.
(8) L-Galactono-1,4-lactone => Ascorbate. L-Galactono-1,4-lactone + 2 Ferricytochrome c <=> Ascorbate + 2 Ferrocytochrome c + 2 H+ (R00640, EC 1.3.2.3). Catalysed by L-galactono-1,4-lactone dehydrogenase: 104221614.

## Reaction sequence 5 (genes listed for only part of it)
(1) GTP => Formamidopyrimidine nucleoside triphosphate. GTP + H2O <=> Formamidopyrimidine nucleoside triphosphate (R00428, EC 3.5.4.16). Catalysed by GTP cyclohydrolase IA: 104235303.
(2) Formamidopyrimidine nucleoside triphosphate => 2,5-Diaminopyrimidine nucleoside triphosphate. Formamidopyrimidine nucleoside triphosphate + H2O <=> 2,5-Diaminopyrimidine nucleoside triphosphate + Formate (R05046, EC 3.5.4.16). Catalysed by GTP cyclohydrolase IA: 104235303.
(3) 2,5-Diaminopyrimidine nucleoside triphosphate <=> 2,5-Diamino-6-(5'-triphosphoryl-3',4'-trihydroxy-2'-oxopentyl)-amino-4-oxopyrimidine (R05048, EC 3.5.4.16). Catalysed by GTP cyclohydrolase IA: 104235303.
(4) 2,5-Diamino-6-(5'-triphosphoryl-3',4'-trihydroxy-2'-oxopentyl)-amino-4-oxopyrimidine => 7,8-Dihydroneopterin 3'-triphosphate. 7,8-Dihydroneopterin 3'-triphosphate + H2O <=> 2,5-Diamino-6-(5'-triphosphoryl-3',4'-trihydroxy-2'-oxopentyl)-amino-4-oxopyrimidine (R04639, EC 3.5.4.16). Catalysed by GTP cyclohydrolase IA: 104235303.
(5) 7,8-Dihydroneopterin 3'-triphosphate => Dihydroneopterin phosphate. Reaction R04638. No gene is listed for this step.
(6) Dihydroneopterin phosphate => 7,8-Dihydroneopterin. Reaction R04621. No gene is listed for this step.
- Alternative to steps 5-6: 7,8-Dihydroneopterin 3'-triphosphate => 7,8-Dihydroneopterin. 7,8-Dihydroneopterin 3'-triphosphate + 3 H2O <=> 7,8-Dihydroneopterin + 3 Orthophosphate (R04620, EC 3.1.3.1). Catalysed by alkaline phosphatase D: 104243933.
(7) 7,8-Dihydroneopterin => 6-(Hydroxymethyl)-7,8-dihydropterin. 7,8-Dihydroneopterin <=> Glycolaldehyde + 6-(Hydroxymethyl)-7,8-dihydropterin (R03504, EC 4.1.2.25). Catalysed by 7,8-dihydroneopterin aldolase/epimerase/oxygenase: 104227093, 104235873.
(8) 6-(Hydroxymethyl)-7,8-dihydropterin => 6-Hydroxymethyl-7,8-dihydropterin diphosphate. ATP + 6-(Hydroxymethyl)-7,8-dihydropterin <=> AMP + 6-Hydroxymethyl-7,8-dihydropterin diphosphate (R03503, EC 2.7.6.3). Catalysed by 2-amino-4-hydroxy-6-hydroxymethyldihydropteridine diphosphokinase / dihydropteroate synthase: 104234368.
(9) From the product of step 7: 6-(Hydroxymethyl)-7,8-dihydropterin => Dihydropteroate. 6-(Hydroxymethyl)-7,8-dihydropterin + 4-Aminobenzoate <=> Dihydropteroate + H2O (R03066, EC 2.5.1.15). Catalysed by 2-amino-4-hydroxy-6-hydroxymethyldihydropteridine diphosphokinase / dihydropteroate synthase: 104234368.
(10) From the product of step 8: 6-Hydroxymethyl-7,8-dihydropterin diphosphate => Dihydropteroate. 6-Hydroxymethyl-7,8-dihydropterin diphosphate + 4-Aminobenzoate <=> Diphosphate + Dihydropteroate (R03067, EC 2.5.1.15). Catalysed by 2-amino-4-hydroxy-6-hydroxymethyldihydropteridine diphosphokinase / dihydropteroate synthase: 104234368.
(11) Dihydropteroate => Dihydrofolate. ATP + Dihydropteroate + L-Glutamate <=> ADP + Orthophosphate + Dihydrofolate (R02237, EC 6.3.2.12, 6.3.2.17). Catalysed by folylpolyglutamate synthase: 104224478, 104233156; dihydrofolate synthase: 104211315.
(12) Dihydrofolate <=> Tetrahydrofolate. Tetrahydrofolate + NAD+ <=> Dihydrofolate + NADH + H+ (R00936, EC 1.5.1.3). Catalysed by dihydrofolate reductase / thymidylate synthase: 104226167, 104246758. Alternatively: Tetrahydrofolate + NADP+ <=> Dihydrofolate + NADPH + H+ (R00939, EC 1.5.1.3). Catalysed by dihydrofolate reductase / thymidylate synthase: 104226167, 104246758.

## Reaction sequence 6
(1) Phytyl diphosphate + Homogentisate => 2-Methyl-6-phytylquinol. Phytyl diphosphate + Homogentisate <=> 2-Methyl-6-phytylquinol + Diphosphate + CO2 (R07500, EC 2.5.1.115). Catalysed by homogentisate phytyltransferase / homogentisate geranylgeranyltransferase: 104224034, 104245594.
(2) 2-Methyl-6-phytylquinol => 2,3-Dimethyl-5-phytylquinol. 2-Methyl-6-phytylquinol + S-Adenosyl-L-methionine <=> 2,3-Dimethyl-5-phytylquinol + S-Adenosyl-L-homocysteine (R07501, EC 2.1.1.295). Catalysed by MPBQ/MSBQ methyltransferase: 104210164, 104242982.
(3) 2,3-Dimethyl-5-phytylquinol <=> gamma-Tocopherol (R07502, EC 5.5.1.24). Catalysed by tocopherol cyclase: 104221249.
(4) gamma-Tocopherol => alpha-Tocopherol. S-Adenosyl-L-methionine + gamma-Tocopherol <=> S-Adenosyl-L-homocysteine + alpha-Tocopherol (R07236, EC 2.1.1.95). Catalysed by tocopherol O-methyltransferase: 104241965, 104247874.
(5) From the product of step 1: 2-Methyl-6-phytylquinol <=> delta-Tocopherol (R07503, EC 5.5.1.24). Catalysed by tocopherol cyclase: 104221249.
(6) delta-Tocopherol => beta-Tocopherol. delta-Tocopherol + S-Adenosyl-L-methionine <=> beta-Tocopherol + S-Adenosyl-L-homocysteine (R07504, EC 2.1.1.95). Catalysed by tocopherol O-methyltransferase: 104241965, 104247874.
(7) From the substrate of step 1: Geranylgeranyl diphosphate + Homogentisate => 6-Geranylgeranyl-2-methylbenzene-1,4-diol. Geranylgeranyl diphosphate + Homogentisate <=> Diphosphate + 6-Geranylgeranyl-2-methylbenzene-1,4-diol + CO2 (R10708, EC 2.5.1.116). Catalysed by homogentisate phytyltransferase / homogentisate geranylgeranyltransferase: 104224034, 104245594.
(8) 6-Geranylgeranyl-2-methylbenzene-1,4-diol => 6-Geranylgeranyl-2,3-dimethylbenzene-1,4-diol. S-Adenosyl-L-methionine + 6-Geranylgeranyl-2-methylbenzene-1,4-diol <=> S-Adenosyl-L-homocysteine + 6-Geranylgeranyl-2,3-dimethylbenzene-1,4-diol (R10710, EC 2.1.1.295). Catalysed by MPBQ/MSBQ methyltransferase: 104210164, 104242982.
(9) 6-Geranylgeranyl-2,3-dimethylbenzene-1,4-diol => gamma-Tocotrienol. gamma-Tocotrienol <=> 6-Geranylgeranyl-2,3-dimethylbenzene-1,4-diol (R10624, EC 5.5.1.24). Catalysed by tocopherol cyclase: 104221249.
(10) gamma-Tocotrienol => alpha-Tocotrienol. S-Adenosyl-L-methionine + gamma-Tocotrienol <=> S-Adenosyl-L-homocysteine + alpha-Tocotrienol (R10491, EC 2.1.1.95). Catalysed by tocopherol O-methyltransferase: 104241965, 104247874.
(11) From the product of step 7: 6-Geranylgeranyl-2-methylbenzene-1,4-diol => delta-Tocotrienol. delta-Tocotrienol <=> 6-Geranylgeranyl-2-methylbenzene-1,4-diol (R10623, EC 5.5.1.24). Catalysed by tocopherol cyclase: 104221249.
(12) delta-Tocotrienol => beta-Tocotrienol. S-Adenosyl-L-methionine + delta-Tocotrienol <=> S-Adenosyl-L-homocysteine + beta-Tocotrienol (R10492, EC 2.1.1.95). Catalysed by tocopherol O-methyltransferase: 104241965, 104247874.

## Reaction sequence 7 (genes listed for only part of it)
(1) Glycine + NAD+ => ADP-5-ethyl-4-methylthiazole-2-carboxylate. NAD+ + Glycine + [Protein]-L-cysteine <=> ADP-5-ethyl-4-methylthiazole-2-carboxylate + Nicotinamide + [Protein]-dehydroalanine + 3 H2O (R10685, EC 2.4.2.60). Catalysed by cysteine-dependent adenosine diphosphate thiazole synthase: 104224143.
(2) ADP-5-ethyl-4-methylthiazole-2-carboxylate => 2-(2-Carboxy-4-methylthiazol-5-yl)ethyl phosphate. Reaction R10711. No gene is listed for this step.
(3) New starting compound: Aminoimidazole ribotide => 4-Amino-2-methyl-5-(phosphooxymethyl)pyrimidine. Aminoimidazole ribotide + S-Adenosyl-L-methionine <=> 4-Amino-2-methyl-5-(phosphooxymethyl)pyrimidine + 5'-Deoxyadenosine + L-Methionine + Formate + CO (R03472, EC 4.1.99.17). Catalysed by phosphomethylpyrimidine synthase: 104222981.
(4) 4-Amino-2-methyl-5-(phosphooxymethyl)pyrimidine => 4-Amino-5-hydroxymethyl-2-methylpyrimidine diphosphate. ATP + 4-Amino-2-methyl-5-(phosphooxymethyl)pyrimidine <=> ADP + 4-Amino-5-hydroxymethyl-2-methylpyrimidine diphosphate (R04509, EC 2.7.4.7). Catalysed by hydroxymethylpyrimidine kinase / phosphomethylpyrimidine kinase / thiamine-phosphate diphosphorylase: 104218186.
(5) 4-Amino-5-hydroxymethyl-2-methylpyrimidine diphosphate + 2-(2-Carboxy-4-methylthiazol-5-yl)ethyl phosphate => Thiamin monophosphate. 4-Amino-5-hydroxymethyl-2-methylpyrimidine diphosphate + 2-(2-Carboxy-4-methylthiazol-5-yl)ethyl phosphate <=> Thiamin monophosphate + Diphosphate + CO2 (R10712, EC 2.5.1.3). Catalysed by hydroxymethylpyrimidine kinase / phosphomethylpyrimidine kinase / thiamine-phosphate diphosphorylase: 104218186.
(6) Thiamin monophosphate => Thiamine. Thiamin monophosphate + H2O <=> Thiamine + Orthophosphate (R02135, EC 3.1.3.100). Catalysed by thiamine phosphate phosphatase / amino-HMP aminohydrolase: 104217591, 104222052, 104248763.
(7) Thiamine => Thiamin diphosphate. ATP + Thiamine <=> AMP + Thiamin diphosphate (R00619, EC 2.7.6.2). Catalysed by thiamine pyrophosphokinase: 104224433, 104230727, 104231534.

## Reaction sequence 8
(1) UMP <=> UDP. ATP + UMP <=> ADP + UDP (R00158, EC 2.7.4.14, 2.7.4.22). Catalysed by uridylate kinase: 104228516; UMP-CMP kinase: 104212602, 104225796, 104236380.
(2) UDP <=> UTP. ATP + UDP <=> ADP + UTP (R00156, EC 2.7.4.6). Catalysed by nucleoside-diphosphate kinase: 104210156, 104211008, 104219394, 104225140, 104227481, 104229262, 104236536.
(3) UTP => CTP. ATP + UTP + Ammonia <=> ADP + Orthophosphate + CTP (R00571, EC 6.3.4.2). Catalysed by CTP synthase: 104219222, 104225771, 104228895, 104236845. Alternatively: ATP + UTP + L-Glutamine + H2O <=> ADP + Orthophosphate + CTP + L-Glutamate (R00573, EC 6.3.4.2). Catalysed by CTP synthase: 104219222, 104225771, 104228895, 104236845.
(4) CTP <=> CDP. ATP + CDP <=> ADP + CTP (R00570, EC 2.7.4.6). Catalysed by nucleoside-diphosphate kinase: 104210156, 104211008, 104219394, 104225140, 104227481, 104229262, 104236536.

## Reaction sequence 9
(1) L-Aspartate => Iminoaspartate. L-Aspartate + Oxygen <=> Iminoaspartate + Hydrogen peroxide (R00481, EC 1.4.3.16). Catalysed by L-aspartate oxidase: 104210516, 104246547.
(2) Iminoaspartate => Quinolinate. Quinolinate + 2 H2O + Orthophosphate <=> Iminoaspartate + Glycerone phosphate (R04292, EC 2.5.1.72). Catalysed by quinolinate synthase: 104225847.
(3) Quinolinate => Nicotinate D-ribonucleotide. Nicotinate D-ribonucleotide + Diphosphate + CO2 <=> Quinolinate + 5-Phospho-alpha-D-ribose 1-diphosphate (R03348, EC 2.4.2.19). Catalysed by nicotinate-nucleotide pyrophosphorylase (carboxylating): 104217269, 104240014.
(4) Nicotinate D-ribonucleotide => Deamino-NAD+. ATP + Nicotinate D-ribonucleotide <=> Diphosphate + Deamino-NAD+ (R03005, EC 2.7.7.1, 2.7.7.18). Catalysed by nicotinamide mononucleotide adenylyltransferase: 104232969.
(5) Deamino-NAD+ => NAD+. ATP + Deamino-NAD+ + L-Glutamine + H2O <=> AMP + Diphosphate + NAD+ + L-Glutamate (R00257, EC 6.3.5.1). Catalysed by NAD+ synthase (glutamine-hydrolysing): 104222526.

## Reaction sequence 10
(1) Pantothenate => D-4'-Phosphopantothenate. ATP + Pantothenate <=> ADP + D-4'-Phosphopantothenate (R03018, EC 2.7.1.33). Catalysed by type II pantothenate kinase: 104239551.
(2) D-4'-Phosphopantothenate => (R)-4'-Phosphopantothenoyl-L-cysteine. ATP + D-4'-Phosphopantothenate + L-Cysteine <=> AMP + Diphosphate + (R)-4'-Phosphopantothenoyl-L-cysteine (R04230, EC 6.3.2.51). Catalysed by phosphopantothenate---cysteine ligase (ATP): 104229704, 104238619.
(3) (R)-4'-Phosphopantothenoyl-L-cysteine => Pantetheine 4'-phosphate. (R)-4'-Phosphopantothenoyl-L-cysteine <=> Pantetheine 4'-phosphate + CO2 (R03269, EC 4.1.1.36). Catalysed by phosphopantothenoylcysteine decarboxylase: 104220767, 104231846, 138876473, 138876563.
(4) Pantetheine 4'-phosphate => Dephospho-CoA. ATP + Pantetheine 4'-phosphate <=> Diphosphate + Dephospho-CoA (R03035, EC 2.7.7.3). Catalysed by pantetheine-phosphate adenylyltransferase: 104215971.
(5) Dephospho-CoA => CoA. ATP + Dephospho-CoA <=> ADP + CoA (R00130, EC 2.7.1.24). Catalysed by dephospho-CoA kinase: 104238451.

## Reaction sequence 11
(1) Pimeloyl-[acyl-carrier protein] => 8-Amino-7-oxononanoate. Pimeloyl-[acyl-carrier protein] + L-Alanine <=> 8-Amino-7-oxononanoate + Acyl-carrier protein + CO2 (R10124, EC 2.3.1.47). Catalysed by 8-amino-7-oxononanoate synthase: 104219562, 104246963.
(2) New starting compound: Pimeloyl-CoA => 8-Amino-7-oxononanoate. Pimeloyl-CoA + L-Alanine <=> 8-Amino-7-oxononanoate + CoA + CO2 (R03210, EC 2.3.1.47). Catalysed by 8-amino-7-oxononanoate synthase: 104219562, 104246963.
(3) 8-Amino-7-oxononanoate => 7,8-Diaminononanoate. S-Adenosyl-L-methionine + 8-Amino-7-oxononanoate <=> S-Adenosyl-4-methylthio-2-oxobutanoate + 7,8-Diaminononanoate (R03231, EC 2.6.1.62). Catalysed by bifunctional dethiobiotin synthetase / spermidine---8-amino-7-oxononanoate transaminase: 104234088.
(4) 7,8-Diaminononanoate => Dethiobiotin. ATP + 7,8-Diaminononanoate + CO2 <=> ADP + Orthophosphate + Dethiobiotin (R03182, EC 6.3.3.3). Catalysed by bifunctional dethiobiotin synthetase / spermidine---8-amino-7-oxononanoate transaminase: 104234088.
(5) Dethiobiotin => Biotin. Dethiobiotin + Sulfur donor + 2 S-Adenosyl-L-methionine + 2 e- + 2 H+ <=> Biotin + 2 L-Methionine + 2 5'-Deoxyadenosine (R01078, EC 2.8.1.6). Catalysed by biotin synthase: 104236742.

## Reaction sequence 12
(1) GTP => (8S)-3',8-Cyclo-7,8-dihydroguanosine 5'-triphosphate. GTP + S-Adenosyl-L-methionine + Reduced acceptor <=> (8S)-3',8-Cyclo-7,8-dihydroguanosine 5'-triphosphate + 5'-Deoxyadenosine + L-Methionine + Acceptor (R09394, EC 4.1.99.22). Catalysed by GTP 3',8-cyclase: 104222058.
(2) (8S)-3',8-Cyclo-7,8-dihydroguanosine 5'-triphosphate => Precursor Z. (8S)-3',8-Cyclo-7,8-dihydroguanosine 5'-triphosphate + H2O <=> Precursor Z + Diphosphate (R11372, EC 4.6.1.17). Catalysed by cyclic pyranopterin monophosphate synthase: 104210599.
(3) Precursor Z => Molybdopterin. Precursor Z + 2 Thiocarboxy-[sulfur-carrier protein] <=> Molybdopterin + 2 Sulfur-carrier protein (R09395, EC 2.8.1.12). Catalysed by molybdopterin synthase catalytic subunit: 104220616.
(4) Molybdopterin => Adenylated molybdopterin. ATP + Molybdopterin <=> Diphosphate + Adenylated molybdopterin (R09726, EC 2.7.7.75). Catalysed by gephyrin: 104217267.
(5) Adenylated molybdopterin => Molybdoenzyme molybdenum cofactor. Adenylated molybdopterin + Molybdate <=> Molybdoenzyme molybdenum cofactor + AMP + H2O (R09735, EC 2.10.1.1). Catalysed by gephyrin: 104217267.

## Reaction sequence 13
(1) IMP => N6-(1,2-Dicarboxyethyl)-AMP. GTP + IMP + L-Aspartate <=> GDP + Orthophosphate + N6-(1,2-Dicarboxyethyl)-AMP (R01135, EC 6.3.4.4). Catalysed by adenylosuccinate synthase: 104233451, 104249937.
(2) N6-(1,2-Dicarboxyethyl)-AMP => AMP. N6-(1,2-Dicarboxyethyl)-AMP <=> Fumarate + AMP (R01083, EC 4.3.2.2). Catalysed by adenylosuccinate lyase: 104224591, 104235405.
(3) AMP => ADP. ATP + AMP <=> 2 ADP (R00127, EC 2.7.4.3). Catalysed by adenylate kinase: 104211400, 104223285, 104224313, 104225594, 104231798, 104239348, 104239971, 104240827; adenylate kinase: 104231887, 138868163.
(4) ADP => ATP. ATP + NDP <=> ADP + Nucleoside triphosphate (R00331, EC 2.7.4.6). Catalysed by nucleoside-diphosphate kinase: 104210156, 104211008, 104219394, 104225140, 104227481, 104229262, 104236536.

The pathway described above: Biosynthesis of cofactors - Nicotiana sylvestris (wood tobacco)
KEGG pathway nsy01240
Class: Pathway map
